1009464.3 (emmamglass/bacterialvaginosis_interactions), a genome-scale metabolic model of Gardnerella vaginalis HMP9231: subsystems with one or two reactions
The model file names no subsystems; reactions are grouped by the subsystem or pathway that their identifiers have in BiGG, VMH, KEGG or MetaCyc, so a group may be only a fragment of its pathway.
Gene identifiers with a prefix, such as gvh:HMPREF9231_0030, appear to be sequence matches in KEGG and can belong to other species.

cyanate degradation
- H+ + H2CO3 <-> H2O + CO2 in the cytosol. Carbonic acid hydro-lyase (EC 4.2.1.1), encoded by gvh:HMPREF9231_0030 or cyj:Cyan7822_5776.

Cyanoamino acid metabolism
- H2O + (R)-Prunasin <-> Mandelonitrile + ALPHA-D-GLUCOSE in the cytosol. (R)-Prunasin beta-D-glucohydrolase (EC 3.2.1.118), encoded by now:GBF35_11770 or noa:BKM31_32915.
- (R)-Prunasin + ALPHA-D-GLUCOSE <-> (R)-Amygdalin + H2O in the cytosol. amygdalin beta-glucosidase (EC 3.2.1.117), encoded by now:GBF35_11770 or noa:BKM31_32915.

Phenylpropanoid biosynthesis
- beta-D-Glucosyl-2-coumarinate + H2O <-> 2-Coumarinate + beta-D-Glucose in the cytosol. Beta-D-Glucosyl-2-Coumarinate Glucohydrolase (EC 3.2.1.21), encoded by now:GBF35_11770 or noa:BKM31_32915.

Chloroalkane and chloroalkene degradation
- cis-3-Chloro-2-propene-1-ol + NAD <-> cis-3-Chloroallyl aldehyde + NADH + H+ in the cytosol. cis-3-Chloro-2-propene-1-ol:NAD+ oxidoreductase (EC 1.1.1.1), encoded by gvh:HMPREF9231_0240 or gvg:HMPREF0421_20841.
- Ethyne + H2O + ATP + H+ + Reducedferredoxin <-> Ethylene + ADP + Phosphate + Oxidizedferredoxin in the cytosol. Reduced Ferredoxin:Acetylene Oxidoreductase (Atp-Hydrolysing) (EC 1.18.6.1), encoded by cyp:PCC8801_1785.

Naphthalene degradation
- (2-Naphthyl)methanol + NAD <-> 2-Naphthaldehyde + NADH + H+ in the cytosol. Alcohol:Nad+ Oxidoreductase (EC 1.1.1.1), encoded by gvh:HMPREF9231_0240 or gvg:HMPREF0421_20841.
- 1-Naphthalenemethanol + NAD <-> 1-Naphthaldehyde + NADH + H+ in the cytosol. 1-Hydroxymethylnaphthalene:Nad+ Oxidoreductase (EC 1.1.1.1), encoded by gvh:HMPREF9231_0240 or gvg:HMPREF0421_20841.

Fatty Acid Degradation
- 1-Alcohol + NAD <-> RCHO + NADH + H+ in the cytosol. primary_alcohol:NAD+ oxidoreductase (EC 1.1.1.1, 1.1.1.71), encoded by gvh:HMPREF9231_0240 or gvg:HMPREF0421_20841.
- 2 Acetyl-CoA <-> CoA + Acetoacetyl-CoA in the cytosol. Acetyl-Coa C-Acyltransferase, Putative / 3-Ketoacyl-Coa Thiolase, Putative (EC 2.3.1.9), encoded by gvh:HMPREF9231_0432.

Butanoate metabolism
- Butanal + NAD + CoA <-> Butyryl-CoA + NADH + H+ in the cytosol. butanal dehydrogenase (EC 1.2.1.10, 1.2.1.57, 1.2.1.87), encoded by gvh:HMPREF9231_0240.
- 4-Oxobutanoate + NADH + H+ <-> 4-Hydroxybutanoate + NAD in the cytosol. 4-Hydroxybutanoate:NAD+ oxidoreductase (EC 1.1.1.61, 1.2.1.16), encoded by gvh:HMPREF9231_0570.

Styrene degradation
- Acrylamide + H2O -> Acrylate + NH3 in the cytosol. Acrylamidase (EC 3.5.1.4), encoded by vei:Veis_0353 or lagg:B0E33_10030.

Tryptophan metabolism
- Indole-3-acetamide + H2O -> Indoleacetate + NH3 in the cytosol. Indole Acetamide Hydrolase (EC 3.5.1.4), encoded by vei:Veis_0353 or lagg:B0E33_10030.
- Serotonin + Acetyl-CoA -> N-Acetylserotonin + CoA + H+ in the cytosol. Acetyl-CoA:aralkylamine N-acetyltransferase (EC 2.3.1.87), encoded by sff:FOB90_08355.

Biosynthesis of unsaturated fatty acids
- 3-Oxostearoyl-CoA + NADPH + H+ <-> 3-Hydroxystearoyl-CoA + NADP in the cytosol. rxn07573 (EC 1.1.1.-), encoded by gvh:HMPREF9231_0565.

Sulfur metabolism
- Alkanesulfonate + O2 + FMNH2 <-> FMN + Sulfite + H2O + RCHO in the cytosol. alkanesulfonate, reduced-FMN:oxygen oxidoreductase (EC 1.14.14.5), encoded by pam:PANA_1376.

Aminoacyl-tRNA biosynthesis
- Glu-tRNA(Gln) + H2O + ATP + L-Glutamine <-> Gln-tRNA(Gln) + ADP + Phosphate + L-Glutamate + H+ in the cytosol. Glu-Trna(Gln):L-Glutamine Amido-Ligase(Adp-Forming) (EC 6.3.5.7), encoded by gvh:HMPREF9231_1345 or gvh:HMPREF9231_1346 or nac:AQV86_03005 or gvg:HMPREF0421_20065.
- Asn-tRNA(Asn) + ADP + Phosphate + L-Glutamate + 2 H+ <-> Asp-tRNA(Asn) + H2O + ATP + L-Glutamine in the cytosol. Asp-tRNA(Asn):L-glutamine amido-ligase (ADP-forming) (EC 6.3.5.6), encoded by gvh:HMPREF9231_1345 or gvh:HMPREF9231_1346 or nac:AQV86_03005 or gvg:HMPREF0421_20065.

enterobacterial common antigen biosynthesis
- UDP-N-acetylglucosamine + Undecaprenylphosphate <-> UMP + Undecaprenyl diphospho N-acetyl-glucosamine in the cytosol. Udp-N-Acetyl-D-Glucosamine:Undecaprenyl-Phosphate N-Acetyl-D-Glucosamine Phosphotransferase (EC 2.7.8.33), encoded by gvg:HMPREF0421_20944.

D-Alanine metabolism
- L-Alanine <-> D-Alanine in the cytosol. ALAR (EC 5.1.1.1), encoded by gvh:HMPREF9231_0659 or coa:DR71_1499 or rrs:RoseRS_2559 or ain:Acin_1813.
- ATP + 2 D-Alanine -> ADP + Phosphate + H+ + Ala-Ala in the cytosol. ALAALAr (EC 6.3.2.4), encoded by gvh:HMPREF9231_1243.

Citrate cycle (TCA cycle)
- L-Malate <-> Fumarate + H2O in the cytosol. Fumarate Hydratase (EC 4.2.1.2), encoded by ccv:CCV52592_0433.
- Succinate + Q <-> QH2 + Fumarate in the cytosol. Complex_II (EC 1.3.5.1), encoded by gvh:HMPREF9231_0611 or gvh:HMPREF9231_0988.

molybdenum cofactor biosynthesis
- Molybdate + 5'-O-{[({[(5aR,8R,9aR)-2-amino-4-oxo-6-sulfanyl-7-sulfido-3,5,5a,8,9a,10-hexahydro-4H-pyrano[3,2-g]pteridin-8-yl]methoxy}phosphinato)oxy]phosphinato}adenosine + H+ <-> Mo-molybdopterin + H2O + AMP in the cytosol. Adenylyl-Molybdopterin:Molybdate Molybdate Transferase (Amp-Forming) (EC 2.10.1.1), encoded by iva:Isova_2221 or aai:AARI_04680 or lxl:KDY119_02433.

ribose phosphorylation
- Ribose <-> beta-D-Ribofuranose in the cytosol. D-Ribose Pyranase (EC 5.-.-.-, 5.4.99.-, 5.4.99.62), encoded by gvg:HMPREF0421_20201.

lactose degradation II
- 3-Ketolactose + H2O <-> 3-Keto-beta-D-galactose + beta-D-Glucose in the cytosol. 3-Ketolactose Hydrolase (EC 3.2.1.23), encoded by lrs:PX52LOC_03356 or gvh:HMPREF9231_1385 or bbp:BBPR_0482 or alus:STSP2_02529.

superpathway of seleno-compound metabolism
- O-Acetyl-L-serine + Selenide <-> Selenocysteine + Acetate in the cytosol. O3-Acetyl-L-serine acetate-lyase (adding hydrogen sulfide) (EC 2.5.1.47), encoded by pfla:Pflav_073950 or gvh:HMPREF9231_0553.

Histidine metabolism
- imidazole acetol-phosphate + L-Glutamate <-> L-histidinol-phosphate + 2-Oxoglutarate in the cytosol. 5-Amino-2-oxopentanoate:2-oxoglutarate aminotransferase (EC 2.6.1.9), encoded by gvh:HMPREF9231_0222.

Biotin metabolism
- BIOT + ATP -> Biotinyl-5-AMP + PPi in the cytosol. Biotin:CoA ligase (AMP-forming) (EC 6.2.1.11, 6.3.4.10, 6.3.4.11), encoded by gvh:HMPREF9231_1192 or dga:DEGR_01000.
- Apo-[carboxylase] + Biotinyl-5-AMP <-> AMP + 2 H+ + Holo-[carboxylase] in the cytosol. Biotinyl-5'-AMP:apo-[carboxylase] ligase (AMP-forming) (EC 6.3.4.10, 6.3.4.11, 6.3.4.15), encoded by gvh:HMPREF9231_1192 or dga:DEGR_01000.

Synthesis and degradation of ketone bodies
- Acetoacetyl-CoA + H2O + Acetyl-CoA -> HMG-CoA + CoA + H+ in the cytosol. Hydroxymethylglutaryl Coa Synthase, Mitochondrial (EC 2.3.3.10, 4.1.3.5), encoded by gvh:HMPREF9231_0430.

Limonene and pinene degradation
- (4S,7R)-4-Isopropenyl-7-methyl-2-oxo-oxepanone + H2O -> (3S)-6-Hydroxy-3-isopropenyl-heptanoate + H+ in the cytosol. 4-isopropenyl-7-methyloxepan-2-one lactonohydrolase (EC 3.1.1.83), encoded by lmoi:VV02_08280.

Caprolactam degradation
- 2-Oxepanone + H2O -> 6-Hydroxyhexanoate + H+ in the cytosol. epsilon-Caprolactone lactonohydrolase (EC 3.1.1.-, 3.1.1.17), encoded by lmoi:VV02_08280.

Glutathione metabolism
- R-S-Cysteinylglycine + H2O <-> R-S-Alanine + Glycine in the cytosol. Cytosol Aminopeptidase (EC 3.4.11.1, 3.4.11.2, 3.4.11.23), encoded by gvh:HMPREF9231_0348.
- Cys-Gly + H2O <-> Glycine + L-Cysteine in the cytosol. L-cysteinylglycine dipeptidase (EC 3.4.11.1, 3.4.11.2, 3.4.11.23), encoded by gvh:HMPREF9231_0348.

S-methyl-5'-thioadenosine degradation III
- H2O + H+ + 5-Methylthioadenosine <-> 5'-Deoxy-5'-methylthioinosine + NH3 in the cytosol. S-Methyl-5'-Thioadenosine Amidohydrolase (EC 3.5.4.31), encoded by ddl:Desdi_2652.

Biosynthesis of ansamycins
- Aminofructose 6-phosphate + ribose-5-phosphate <-> Iminoerythrose 4-phosphate + Sedoheptulose7-phosphate in the cytosol. 1-deoxy-1-imino-D-erythrose 4-phosphate synthase (EC 2.2.1.1), encoded by gvh:HMPREF9231_0780 or apv:Apar_0129.

Butirosin and neomycin biosynthesis
- NADPH + FMN + H+ <-> NADP + FMNH2 in the cytosol. FMN reductase (EC 1.5.1.-, 1.5.1.29, 1.5.1.38), encoded by gvh:HMPREF9231_0112.

Chlorocyclohexane and chlorobenzene degradation
- Chloroacetic acid + H2O <-> Cl- + H+ + Glycolate in the cytosol. Chloroacetic acid halidohydrolase (EC 3.8.1.2, 3.8.1.3), encoded by gvh:HMPREF9231_0881.

Inositol phosphate metabolism
- Inositol 1-phosphate + H2O -> L-Inositol + Phosphate in the cytosol. 1D-myo-Inositol 1-phosphate phosphohydrolase (EC 3.1.3.25), encoded by gvg:HMPREF0421_20796.
- Inositol 4-phosphate + H2O -> Phosphate + L-Inositol in the cytosol. 1D-myo-Inositol 4-phosphate phosphohydrolase (EC 3.1.3.25), encoded by gvg:HMPREF0421_20796.

Glycosphingolipid biosynthesis - ganglio series
- GM2 + H2O <-> N-Acetyl-beta-D-galactosamine + GM3 in the cytosol. N-Acetyl-D-galactosaminyl-(N-acetylneuraminyl)-D-galactosyl-D- glucosylceramide N-acetylhexosaminohydrolase (EC 3.2.1.52), encoded by acel:acsn021_26320 or gdj:Gdia_1396 or vig:BKP57_05100 or air:NCTC12972_01135.

base-degraded thiamine salvage
- NH3 + Toxopyrimidine -> (4-amino-2-methylpyrimidin-5-yl)methanaminium + H2O + H+ in the cytosol. 4-amino-5-aminomethyl-2-methylpyrimidine aminohydrolase (EC 3.5.99.2), encoded by gvh:HMPREF9231_0569.

Ascorbate and aldarate metabolism
- L-Ascorbate + Protein N-pros-phosphohistidine <-> L-Ascorbate 6-phosphate + Protein histidine in the cytosol. rxn07486 (EC 2.7.1.69), encoded by gvh:HMPREF9231_0676.

Retinol metabolism
- Retinol + NAD <-> Retinal + NADH + H+ in the cytosol. Retinol Dehydrogenase (EC 1.1.1.1, 1.1.1.105), encoded by gvg:HMPREF0421_20841.

glycerol degradation V
- Glycerone + Phosphoenolpyruvate -> Pyruvate + Glycerone-phosphate in the cytosol. Phosphoenolpyruvate:glycerone phosphotransferase (EC 2.7.1.121), encoded by labt:FIU93_29430.

Steroid hormone biosynthesis
- Estrone 3-sulfate + H2O -> Estrone + Sulfate + H+ in the cytosol. Estrone 3-sulfate sulfohydrolase (EC 3.1.6.1, 3.1.6.2), encoded by vir:X953_15095.

Fatty acid elongation
- Acetyl-CoA + Butyryl-CoA <-> 3-Oxohexanoyl-CoA + CoA in the cytosol. Acetyl-Coa C-Acyltransferase, Putative / 3-Ketoacyl-Coa Thiolase, Putative (EC 2.3.1.16, 2.3.1.9), encoded by gvh:HMPREF9231_0432.

phenazine-1-carboxylate biosynthesis
- L-Glutamine + Chorismate <-> 2-amino-2-deoxyisochorismic acid + L-Glutamate in the cytosol. (2S)-2-Amino-4-Deoxychorismate:L-Glutamate Aminotransferase (EC 2.6.1.86), encoded by mste:MSTE_00260.

Carotenoid biosynthesis
- Dehydrosqualene -> 4,4'-Diaponeurosporene + 6 H+ in the cytosol. 4,4'-Diapophytoene:Fad Oxidoreductase (EC 1.3.8.2), no gene assigned.
- 3 FADH2 + 4,4'-Diaponeurosporene -> 3 FAD + Dehydrosqualene in the cytosol. 4,4'-Diapophytoene:Fad Oxidoreductase (EC 1.3.8.o), no gene assigned.

assimilatory sulfate reduction II
- 6 Oxidized-ferredoxins + 3 H2O + H2S <-> 6 Reduced-ferredoxins + 6 H+ + Sulfite in the cytosol. SULFITE-REDUCTASE-FERREDOXIN-RXN (EC 1.8.7.1), no gene assigned.

cellulose degradation I (cellulosome)
- Cellotetraose + 3 H2O <-> 4 D-Glucose in the cytosol. rxn46555_c, no gene assigned.

L-proline biosynthesis II (from arginine)
- H2O + 2 H+ + Citrulline <-> CO2 + NH3 + Ornithine in the cytosol. L-Citrulline N5-carbamoyldihydrolase (EC 3.5.1.20), no gene assigned.

archaetidylserine and archaetidylethanolamine biosynthesis
- (2S)-2,3-bis{[(3R,7R,11R)-3,7,11,15-tetramethylhexadecyl]oxy}propyl phosphate + 16 Oxidized-ferredoxins <-> 2,3-Bis-O-(geranylgeranyl)glycerol 1-phosphate + 16 H+ + 16 Reduced-ferredoxins in the cytosol. rxn45744_c, no gene assigned.
- 8 NAD(P)+ + (2S)-2,3-bis{[(3R,7R,11R)-3,7,11,15-tetramethylhexadecyl]oxy}propyl phosphate <-> 8 H+ + 2,3-Bis-O-(geranylgeranyl)glycerol 1-phosphate + 8 NADH-P-OR-NOP in the cytosol. rxn46348_c (EC 1.3.1.101), no gene assigned.

fructoselysine and psicoselysine degradation
- fructoselysine + ATP <-> Fructoselysine 6-phosphate + ADP + H+ in the cytosol. rxn11510 (EC 2.7.1.-, 2.7.1.218), no gene assigned.

superpathway of phospholipid biosynthesis I (bacteria)
- strcoa + Glycerol-3-phosphate <-> 1-octadecanoyl-sn-glycerol 3-phosphate + CoA in the cytosol. Acyl-Coa:Sn-Glycerol-3-Phosphate 1-O-Acyltransferase (EC 2.3.1.15), no gene assigned.

superpathway of ergosterol biosynthesis I
- NADH-P-OR-NOP + 2 Farnesyldiphosphate <-> Supraene + NAD(P)+ + 2 PPi + H+ in the cytosol. squalene synthase (EC 2.5.1.21), no gene assigned.

pyoverdine I biosynthesis
- 2 N5-formyl-N5-hydroxy-L-ornithine + L-2,4-Diaminobutyrate + L-Glutamate + L-Lysine + L-Arginine + 2 L-Serine + L-Tyrosine + 2 L-Threonine <-> ferribactin + 12 H2O in the cytosol. RXN-11126, no gene assigned.
- 11 ATP + L-Glutamate + L-Lysine + L-Arginine + 2 L-Serine + L-Tyrosine + 2 L-Threonine + L-2,4-Diaminobutyrate + 2 N5-formyl-N5-hydroxy-L-ornithine <-> H2O + 11 PPi + 11 AMP + 22 H+ + ferribactin in the cytosol. rxn42091_c, no gene assigned.

L-methionine biosynthesis IV (archaea)
- 3 H+ + H2S + L-Aspartate4-semialdehyde + 2 Reduced-ferredoxins <-> H2O + Homocysteine + 2 Oxidized-ferredoxins in the cytosol. rxn41427_c (EC 2.8.1.m), no gene assigned.

hypotaurine degradation
- Pyruvate + Hypotaurine <-> 2-sulfinoacetaldehyde + L-Alanine in the cytosol. rxn42436_c (EC 2.6.1.77), no gene assigned.
- H2O + 2-sulfinoacetaldehyde <-> Acetaldehyde + Sulfite in the cytosol. rxn44232_c, no gene assigned.

poly(ribitol phosphate) wall teichoic acid biosynthesis I (B. subtilis)
- Undecaprenyl diphospho N-acetyl-glucosamine + UDP-N-acetyl-D-mannosamine <-> N-Acetyl-beta-D-mannosaminyl-1,4-N-acetyl-D- glucosaminyldiphosphoundecaprenol + UDP in the cytosol. Udp-N-Acetyl-D-Mannosamine:N-Acetyl-Beta-D-Glucosaminyldiphosphoundecaprenol Beta-1,4-N-Acetylmannosaminyltransferase (EC 2.4.1.187), no gene assigned.

indole-3-acetate degradation
- O2 + 3 H+ + Anthranilate + NADH-P-OR-NOP <-> CO2 + NH3 + Catechol + NAD(P)+ in the cytosol. Anthranilate Hydroxylase (EC 1.14.12.1), no gene assigned.

1,3-propanediol biosynthesis (engineered)
- D-Glucose [extracellular] + H+ [extracellular] <-> D-Glucose [cytosol] + H+ [cytosol]. D-glucose transport in via proton symport, no gene assigned.

iron reduction and absorption
- 2 Fe2+ [extracellular] <-> 2 Fe2+ [cytosol]. RXN-9458.ce, no gene assigned.

hydrogen production I
- NAD + 2 H2 + 2 Oxidized-ferredoxins <-> NADH + 3 H+ + 2 Reduced-ferredoxins in the cytosol. bifurcating [FeFe] hydrogenase (EC 1.12.1.4), no gene assigned.